One subsystem of AGORA2 Staphylococcus aureus subsp aureus Mu50 omega, a genome-scale metabolic model of Staphylococcus aureus subsp aureus Mu50 omega, version 2.01: 11 reactions and 10 genes.

reaction | equation | compartment | EC | gene rule | PMID
acyl-carrier protein synthase | apoprotein + CoA → acyl carrier protein + H+ + adenosine 3,5-bismonophosphate(4-) | cytosol | 2.7.8.7 | C59_RS11385 | -
3-methyl-2-oxobutanoate hydroxymethyltransferase | 3-methyl-2-oxobutanoate + H2O + 5,10-Methylenetetrahydrofolate → 2-Dehydropantoate + 5,6,7,8-Tetrahydrofolate | cytosol | 2.1.2.11 | 585891.3.2683.peg | -
2-dehydropantoate 2-reductase | 2-Dehydropantoate + H+ + NADPH → NADP+ + (R)-Pantoate | cytosol | 1.1.1.169 | 585891.3.2523.peg or 585891.3.2684.peg | -
pantothenate synthase | beta-alanine + ATP + (R)-Pantoate → AMP + H+ + (R)-Pantothenate + Diphosphate | cytosol | 6.3.2.1 | 585891.3.2682.peg | -
Pantothenate Kinase | ATP + (R)-Pantothenate → D-4-Phosphopantothenate + ADP + H+ | cytosol | 2.7.1.33 | 585891.3.2201_8.peg | -
Phosphopantothenate-Cysteine Ligase | D-4-Phosphopantothenate + ATP + L-cysteine → N-((R)-4-Phosphopantothenoyl)-L-cysteine + AMP + H+ + Diphosphate | cytosol | 6.3.2.-, 6.3.2.5 | C59_RS06485 | -
Phosphopantothenoylcysteine Decarboxylase | N-((R)-4-Phosphopantothenoyl)-L-cysteine + H+ → CO2 + Pantetheine 4-phosphate | cytosol | 4.1.1.36 | 585891.3.1242.peg | -
Phosphopantetheine Adenylyltransferase (Ec 2.7.7.3) | ATP + H+ + Pantetheine 4-phosphate → Dephospho-CoA + Diphosphate | cytosol | - | 585891.3.1149_15.peg | -
Dephospho Coenzyme A Kinase | ATP + Dephospho-CoA → ADP + CoA + H+ | cytosol | 2.7.1.24 | 585891.3.1739_12.peg | -
ATP:Pantothenate 4-Phosphotransferase | ATP + pantetheine ⇌ ADP + H+ + Pantetheine 4-phosphate | cytosol | 2.7.1.33 | 585891.3.2201_8.peg | -
(R)-4-Phosphopantothenate:L-Cysteine Ligase Ec:6.3.2.5 | D-4-Phosphopantothenate + CTP + L-cysteine → N-((R)-4-Phosphopantothenoyl)-L-cysteine + CMP + H+ + Diphosphate | cytosol | 6.3.2.5 | 585891.3.1242.peg | -

Genes: C59_RS11385, 585891.3.1739_12.peg, 585891.3.2523.peg, 585891.3.2684.peg, 585891.3.2683.peg, 585891.3.2682.peg, 585891.3.2201_8.peg, 585891.3.1242.peg, C59_RS06485, 585891.3.1149_15.peg

Subsystem: CoA synthesis